A KEGG organism pathway
Organism: Hevea brasiliensis (rubber tree) (Eukaryotes > Plants > Eudicots > Spurge family) (part 7 of 14)
Projected from a reference pathway through KEGG orthologs, so not all of it need apply to this organism.

Reaction sequence 99 (genes listed for only part of it):
4. Porphobilinogen <=> Hydroxymethylbilane. Reaction R00084 (110652194), as in step 5 of reaction sequence 18.
5. Hydroxymethylbilane <=> Uroporphyrinogen III. Reaction R03165 (110640810, 110648843), as in step 6 of reaction sequence 18.
6. Uroporphyrinogen III <=> Precorrin 2. 2 S-Adenosyl-L-methionine + Uroporphyrinogen III <=> 2 S-Adenosyl-L-homocysteine + Precorrin 2 (R03194, EC 2.1.1.107). Catalysed by uroporphyrin-III C-methyltransferase: 110647239, 110650581, 110666085.
7. Precorrin 2 <=> Sirohydrochlorin. Reaction R03947. No gene is listed for this step.
8. Sirohydrochlorin <=> Siroheme. Siroheme + 2 H+ <=> Fe2+ + Sirohydrochlorin (R02864, EC 4.99.1.4). Catalysed by sirohydrochlorin ferrochelatase: 110641907.

Reaction sequence 100 (genes listed for only part of it):
1. AMP <=> IMP. AMP + H2O <=> IMP + Ammonia (R00181, EC 3.5.4.6). Catalysed by AMP deaminase: 110648535, 110668468, 110672561.
2. IMP <=> Inosine. IMP + H2O <=> Inosine + Orthophosphate (R01126, EC 3.1.3.5). Catalysed by 5'/3'-nucleotidase: 110634072, 110642301, 110642412, 110650189, 110654132, 110671066.
3. From the substrate of step 1: AMP <=> Adenosine. AMP + H2O <=> Adenosine + Orthophosphate (R00183, EC 3.1.3.5). Catalysed by 5'/3'-nucleotidase: 110634072, 110642301, 110642412, 110650189, 110654132, 110671066.
4. Adenosine <=> Inosine. Reaction R01560. No gene is listed for this step.
5. Inosine <=> Hypoxanthine. Reaction R01863. No gene is listed for this step.
6. Hypoxanthine <=> Xanthine. Hypoxanthine + NAD+ + H2O <=> Xanthine + NADH + H+ (R01768, EC 1.17.1.4). Catalysed by xanthine dehydrogenase/oxidase: 110633863, 110639025. Alternatively: Hypoxanthine + Oxygen + H2O <=> Xanthine + Hydrogen peroxide (R01769, EC 1.17.3.2). Catalysed by xanthine dehydrogenase/oxidase: 110633863, 110639025.
7. Xanthine <=> Urate. Xanthine + NAD+ + H2O <=> Urate + NADH + H+ (R02103, EC 1.17.1.4). Catalysed by xanthine dehydrogenase/oxidase: 110633863, 110639025. Alternatively: Xanthine + H2O + Oxygen <=> Urate + Hydrogen peroxide (R02107, EC 1.17.3.2). Catalysed by xanthine dehydrogenase/oxidase: 110633863, 110639025.

Reaction sequence 101 (genes listed for only part of it):
1. 4-Hydroxybenzoate + all-trans-Polyprenyl diphosphate <=> 4-Hydroxy-3-polyprenylbenzoate. all-trans-Polyprenyl diphosphate + 4-Hydroxybenzoate <=> 4-Hydroxy-3-polyprenylbenzoate + Diphosphate (R05000, EC 2.5.1.39). Catalysed by 4-hydroxybenzoate polyprenyltransferase: 110650666.
2. 4-Hydroxy-3-polyprenylbenzoate <=> 3,4-Dihydroxy-5-polyprenylbenzoate. 4-Hydroxy-3-polyprenylbenzoate + 2 Reduced [2Fe-2S] ferredoxin + Oxygen + 2 H+ <=> 3,4-Dihydroxy-5-polyprenylbenzoate + 2 Oxidized [2Fe-2S] ferredoxin + H2O (R08770, EC 1.14.15.45). Catalysed by 4-hydroxy-3-polyprenylbenzoate 5-hydroxylase / 2-methoxy-6-polyprenylphenol 4-hydroxylase: 110641348.
3. 3,4-Dihydroxy-5-polyprenylbenzoate <=> 3-Methoxy-4-hydroxy-5-polyprenylbenzoate. 3,4-Dihydroxy-5-polyprenylbenzoate + S-Adenosyl-L-methionine <=> 3-Methoxy-4-hydroxy-5-polyprenylbenzoate + S-Adenosyl-L-homocysteine (R08771, EC 2.1.1.114). Catalysed by polyprenyldihydroxybenzoate methyltransferase / 3-demethylubiquinol 3-O-methyltransferase: 110649540.
4. 3-Methoxy-4-hydroxy-5-polyprenylbenzoate <=> 2-Polyprenyl-6-methoxyphenol. 3-Methoxy-4-hydroxy-5-polyprenylbenzoate <=> 2-Polyprenyl-6-methoxyphenol + CO2 (R08772, EC 4.1.1.130). Catalysed by 4-hydroxy-3-methoxy-5-polyprenylbenzoate decarboxylase: 110634777.
5. 2-Polyprenyl-6-methoxyphenol <=> 2-Methoxy-6-all-trans-polyprenyl-1,4-benzoquinol. 2-Polyprenyl-6-methoxyphenol + 2 Reduced [2Fe-2S] ferredoxin + Oxygen + 2 H+ <=> 2-Methoxy-6-all-trans-polyprenyl-1,4-benzoquinol + 2 Oxidized [2Fe-2S] ferredoxin + H2O (R13426, EC 1.14.15.46). Catalysed by 4-hydroxy-3-polyprenylbenzoate 5-hydroxylase / 2-methoxy-6-polyprenylphenol 4-hydroxylase: 110641348.
6. 2-Methoxy-6-all-trans-polyprenyl-1,4-benzoquinol <=> 5-Methoxy-2-methyl-3-(all-trans-polyprenyl)benzene-1,4-diol. S-Adenosyl-L-methionine + 2-Methoxy-6-all-trans-polyprenyl-1,4-benzoquinol <=> S-Adenosyl-L-homocysteine + 5-Methoxy-2-methyl-3-(all-trans-polyprenyl)benzene-1,4-diol (R09737, EC 2.1.1.201). Catalysed by 2-methoxy-6-polyprenyl-1,4-benzoquinol methylase: 110664978.
7. 5-Methoxy-2-methyl-3-(all-trans-polyprenyl)benzene-1,4-diol => 2-Polyprenyl-3-methyl-6-methoxy-1,4-benzoquinone. Reaction R13456. No gene is listed for this step.
8. 2-Polyprenyl-3-methyl-6-methoxy-1,4-benzoquinone <=> 2-Polyprenyl-3-methyl-5-hydroxy-6-methoxy-1,4-benzoquinone. Reaction R13408. No gene is listed for this step.
9. 2-Polyprenyl-3-methyl-5-hydroxy-6-methoxy-1,4-benzoquinone <=> Ubiquinone. 2-Polyprenyl-3-methyl-5-hydroxy-6-methoxy-1,4-benzoquinone + S-Adenosyl-L-methionine <=> Ubiquinone + S-Adenosyl-L-homocysteine (R08781, EC 2.1.1.64). Catalysed by polyprenyldihydroxybenzoate methyltransferase / 3-demethylubiquinol 3-O-methyltransferase: 110649540.

Reaction sequence 102:
1. Propanoyl-CoA <=> Propenoyl-CoA. Propanoyl-CoA + Oxygen <=> Propenoyl-CoA + Hydrogen peroxide (R12356, EC 1.3.3.6). Catalysed by acyl-CoA oxidase: 110643547, 110646087, 110656587, 110663446, 110665409, 110666631, 110672722.
2. Propenoyl-CoA <=> 3-Hydroxypropionyl-CoA. 3-Hydroxypropionyl-CoA <=> Propenoyl-CoA + H2O (R03045, EC 4.2.1.17). Catalysed by enoyl-CoA hydratase: 110646216.
3. 3-Hydroxypropionyl-CoA <=> 3-Hydroxypropanoate. 3-Hydroxypropanoate + CoA <=> 3-Hydroxypropionyl-CoA + H2O (R03158, EC 3.1.2.4). Catalysed by 3-hydroxyisobutyryl-CoA hydrolase: 110643057, 110646099, 110661543, 110663048, 110666933, 110667280, 110671396, 110673918.
4. 3-Hydroxypropanoate <=> 3-Oxopropanoate. 3-Hydroxypropanoate + NAD+ <=> 3-Oxopropanoate + NADH + H+ (R01608, EC 1.1.1.59). Catalysed by 3-hydroxyisobutyrate/3-hydroxypropionate dehydrogenase: 110650572.
5. 3-Oxopropanoate <=> Acetyl-CoA. 3-Oxopropanoate + CoA + NAD+ <=> Acetyl-CoA + CO2 + NADH + H+ (R00705, EC 1.2.1.18, 1.2.1.27). Catalysed by malonate-semialdehyde dehydrogenase (acetylating) / methylmalonate-semialdehyde dehydrogenase: 110634492, 110648299, 110651384, 110651385. Alternatively: 3-Oxopropanoate + CoA + NADP+ <=> Acetyl-CoA + CO2 + NADPH + H+ (R00706, EC 1.2.1.18). Catalysed by malonate-semialdehyde dehydrogenase (acetylating) / methylmalonate-semialdehyde dehydrogenase: 110634492, 110648299, 110651384, 110651385.

Reaction sequence 103 (genes listed for only part of it):
1. Xanthine <=> Urate. Reaction R02103 (110633863, 110639025), as in step 7 of reaction sequence 100. Alternatively: Reaction R02107 (110633863, 110639025), as in step 7 of reaction sequence 100.
2. Urate <=> 5-Hydroxyisourate. Urate + Oxygen + H2O <=> 5-Hydroxyisourate + Hydrogen peroxide (R02106, EC 1.7.3.3). Catalysed by urate oxidase: 110664227, 110667476.
3. 5-Hydroxyisourate <=> 5-Hydroxy-2-oxo-4-ureido-2,5-dihydro-1H-imidazole-5-carboxylate. 5-Hydroxyisourate + H2O <=> 5-Hydroxy-2-oxo-4-ureido-2,5-dihydro-1H-imidazole-5-carboxylate (R06601, EC 3.5.2.17). Catalysed by 5-hydroxyisourate hydrolase / 2-oxo-4-hydroxy-4-carboxy-5-ureidoimidazoline decarboxylase: 110666803, 110666804.
4. 5-Hydroxy-2-oxo-4-ureido-2,5-dihydro-1H-imidazole-5-carboxylate <=> (S)-Allantoin. 5-Hydroxy-2-oxo-4-ureido-2,5-dihydro-1H-imidazole-5-carboxylate <=> (S)-Allantoin + CO2 (R06604, EC 4.1.1.97). Catalysed by 5-hydroxyisourate hydrolase / 2-oxo-4-hydroxy-4-carboxy-5-ureidoimidazoline decarboxylase: 110666803, 110666804.
5. (S)-Allantoin <=> Allantoate. (S)-Allantoin + H2O <=> Allantoate (R02425, EC 3.5.2.5). Catalysed by allantoinase: 110649155.
6. Allantoate <=> Urea. Reaction R02422. No gene is listed for this step.

Reaction sequence 104 (genes listed for only part of it):
1. Ammonia <=> L-Glutamine. ATP + L-Glutamate + Ammonia <=> ADP + Orthophosphate + L-Glutamine (R00253, EC 6.3.1.2). Catalysed by glutamine synthetase: 110640854, 110645923, 110645924, 110645987, 110647574, 110663870, 110672051.
2. L-Glutamine <=> Carbamoyl phosphate. 2 ATP + L-Glutamine + HCO3- + H2O <=> 2 ADP + Orthophosphate + L-Glutamate + Carbamoyl phosphate (R00575, EC 6.3.5.5). Catalysed by carbamoyl-phosphate synthase large subunit: 110667348; carbamoyl-phosphate synthase small subunit: 110668841, 110673561.
3. Carbamoyl phosphate <=> L-Citrulline. Reaction R01398 (110638077), as in step 1 of reaction sequence 78.
4. L-Citrulline <=> N-(L-Arginino)succinate. Reaction R01954 (110637215, 110637225, 110655542), as in step 2 of reaction sequence 78.
5. N-(L-Arginino)succinate <=> L-Arginine. Reaction R01086 (110637360, 110649737), as in step 3 of reaction sequence 78.
6. L-Arginine <=> CO2 + Ammonia. Reaction R13308. No gene is listed for this step.

Reaction sequence 105 (genes listed for only part of it):
1. D-Glucose 1-phosphate <=> UDP-glucose. Reaction R00289 (110637178, 110637615, 110658155, 110632622, 110647558, 110649562), as in step 1 of reaction sequence 49.
2. UDP-glucose <=> UDP-glucuronate. Reaction R00286 (110635347, 110636249, 110656940, 110657719, 110659354, 110663391), as in step 1 of reaction sequence 79.
3. UDP-glucuronate <=> beta-D-Glucuronoside. Reaction R01383. No gene is listed for this step.
4. beta-D-Glucuronoside <=> D-Glucuronate. Reaction R01478. No gene is listed for this step.
5. D-Glucuronate <=> L-Gulonate. L-Gulonate + NADP+ <=> D-Glucuronate + NADPH + H+ (R01481, EC 1.1.1.2). Catalysed by alcohol dehydrogenase (NADP+): 110656657, 110656658, 110656660, 110658264, 110658289, 110659157, 110662415, 110662448, 110662449, 110662450, 110664464.
6. L-Gulonate <=> L-Gulono-1,4-lactone. Reaction R02933. No gene is listed for this step.
7. L-Gulono-1,4-lactone => Ascorbate. L-Gulono-1,4-lactone + Oxygen <=> L-xylo-Hexulonolactone + Hydrogen peroxide (R03184, EC 1.1.3.8). Catalysed by L-gulonolactone oxidase: 110661050, 110667924, 110672771. Then: Ascorbate <=> L-xylo-Hexulonolactone (R00647). Non-enzymatic. Alternatively: L-Gulono-1,4-lactone + Oxygen <=> Ascorbate + Hydrogen peroxide (R10053, EC 1.1.3.8). Catalysed by L-gulonolactone oxidase: 110661050, 110667924, 110672771.

Reaction sequence 106 (genes listed for only part of it):
1. L-Valine <=> 3-Methyl-2-oxobutanoic acid. Reaction R01214 (110635350, 110644906, 110652695, 110661780, 110669764, 110669806, 110673622), as in step 5 of reaction sequence 11.
2. 3-Methyl-2-oxobutanoic acid <=> 2-Dehydropantoate. 5,10-Methylenetetrahydrofolate + 3-Methyl-2-oxobutanoic acid + H2O <=> Tetrahydrofolate + 2-Dehydropantoate (R01226, EC 2.1.2.11). Catalysed by 3-methyl-2-oxobutanoate hydroxymethyltransferase: 110638031.
3. 2-Dehydropantoate <=> (R)-Pantoate. Reaction R02472. No gene is listed for this step.
4. New starting compound: L-Aspartate <=> beta-Alanine. L-Aspartate <=> beta-Alanine + CO2 (R00489, EC 4.1.1.15). Catalysed by glutamate decarboxylase: 110637184, 110637618, 110637640, 110643073, 110646002, 110647677, 110668875.
5. (R)-Pantoate + beta-Alanine <=> Pantothenate. ATP + (R)-Pantoate + beta-Alanine <=> AMP + Diphosphate + Pantothenate (R02473, EC 6.3.2.1). Catalysed by pantoate--beta-alanine ligase: 110633353.

Reaction sequence 107 (genes listed for only part of it):
1. (6Z,9Z,12Z,15Z,18Z,21Z)-Tetracosahexaenoyl-CoA => (2E,6Z,9Z,12Z,15Z,18Z,21Z)-Tetracosaheptaenoyl-CoA. (6Z,9Z,12Z,15Z,18Z,21Z)-Tetracosahexaenoyl-CoA + Oxygen <=> (2E,6Z,9Z,12Z,15Z,18Z,21Z)-Tetracosaheptaenoyl-CoA + Hydrogen peroxide (R07934, EC 1.3.3.6). Catalysed by acyl-CoA oxidase: 110643547, 110646087, 110656587, 110663446, 110665409, 110666631, 110672722.
2. (2E,6Z,9Z,12Z,15Z,18Z,21Z)-Tetracosaheptaenoyl-CoA => (3R,6Z,9Z,12Z,15Z,18Z,21Z)-3-Hydroxytetracosahexaenoyl-CoA. Reaction R07935. No gene is listed for this step.
3. (3R,6Z,9Z,12Z,15Z,18Z,21Z)-3-Hydroxytetracosahexaenoyl-CoA => (6Z,9Z,12Z,15Z,18Z,21Z)-3-Oxotetracosahexaenoyl-CoA. Reaction R07936. No gene is listed for this step.
4. (6Z,9Z,12Z,15Z,18Z,21Z)-3-Oxotetracosahexaenoyl-CoA => (4Z,7Z,10Z,13Z,16Z,19Z)-Docosahexaenoyl-CoA. (4Z,7Z,10Z,13Z,16Z,19Z)-Docosahexaenoyl-CoA + Acetyl-CoA <=> CoA + (6Z,9Z,12Z,15Z,18Z,21Z)-3-Oxotetracosahexaenoyl-CoA (R07937, EC 2.3.1.16). Catalysed by acetyl-CoA acyltransferase 1: 110641352, 110649087.
5. New starting compound: (6Z,9Z,12Z,15Z,18Z)-Tetracosapentaenoyl-CoA => (2E,6Z,9Z,12Z,15Z,18Z)-Tetracosahexaenoyl-CoA. (6Z,9Z,12Z,15Z,18Z)-Tetracosapentaenoyl-CoA + Oxygen <=> (2E,6Z,9Z,12Z,15Z,18Z)-Tetracosahexaenoyl-CoA + Hydrogen peroxide (R07950, EC 1.3.3.6). Catalysed by acyl-CoA oxidase: 110643547, 110646087, 110656587, 110663446, 110665409, 110666631, 110672722.
6. (2E,6Z,9Z,12Z,15Z,18Z)-Tetracosahexaenoyl-CoA => (3R,6Z,9Z,12Z,15Z,18Z)-3-Hydroxytetracosapentaenoyl-CoA. Reaction R07951. No gene is listed for this step.
7. (3R,6Z,9Z,12Z,15Z,18Z)-3-Hydroxytetracosapentaenoyl-CoA => (6Z,9Z,12Z,15Z,18Z)-3-Oxotetracosapentaenoyl-CoA. Reaction R07952. No gene is listed for this step.
8. (6Z,9Z,12Z,15Z,18Z)-3-Oxotetracosapentaenoyl-CoA => (4Z,7Z,10Z,13Z,16Z)-Docosapentaenoyl-CoA. (4Z,7Z,10Z,13Z,16Z)-Docosapentaenoyl-CoA + Acetyl-CoA <=> CoA + (6Z,9Z,12Z,15Z,18Z)-3-Oxotetracosapentaenoyl-CoA (R07953, EC 2.3.1.16). Catalysed by acetyl-CoA acyltransferase 1: 110641352, 110649087.

Reaction sequence 108 (genes listed for only part of it):
1. L-Methionine <=> S-Adenosyl-L-methionine. Reaction R00177 (110634078, 110644721, 110653405, 110661411, 110661736, 110663150, 110666244), as in step 1 of reaction sequence 17.
2. S-Adenosyl-L-methionine <=> Nicotianamine. 3 S-Adenosyl-L-methionine <=> 3 5'-Methylthioadenosine + Nicotianamine (R00075, EC 2.5.1.43). Catalysed by nicotianamine synthase: 110645864, 110651885.
3. Nicotianamine <=> 3''-Deamino-3''-oxonicotianamine. Reaction R07277. No gene is listed for this step.
4. 3''-Deamino-3''-oxonicotianamine <=> 2'-Deoxymugineic acid. 2'-Deoxymugineic acid + NAD+ <=> 3''-Deamino-3''-oxonicotianamine + NADH + H+ (R07141, EC 1.1.1.285). Catalysed by 3''-deamino-3''-oxonicotianamine reductase: 110634152, 110640685, 110640711, 110643342, 110643978, 110658692, 110662420, 110668884, 110668885. Alternatively: 2'-Deoxymugineic acid + NADP+ <=> 3''-Deamino-3''-oxonicotianamine + NADPH + H+ (R07142, EC 1.1.1.285). Catalysed by 3''-deamino-3''-oxonicotianamine reductase: 110634152, 110640685, 110640711, 110643342, 110643978, 110658692, 110662420, 110668884, 110668885.
5. 2'-Deoxymugineic acid <=> Mugineic acid. Reaction R07185. No gene is listed for this step.
6. Mugineic acid <=> 3-Epihydroxymugineic acid. Reaction R07186. No gene is listed for this step.
7. From the product of step 4: 2'-Deoxymugineic acid <=> 3-Epihydroxy-2'-deoxymugineic acid. Reaction R07187. No gene is listed for this step.
8. 3-Epihydroxy-2'-deoxymugineic acid <=> 3-Epihydroxymugineic acid. Reaction R12826. No gene is listed for this step.

Reaction sequence 109 (genes listed for only part of it):
1. 3-Methyl-2-oxobutanoic acid <=> 2-Dehydropantoate. Reaction R01226 (110638031), as in step 2 of reaction sequence 106.
2. 2-Dehydropantoate <=> (R)-Pantoate. Reaction R02472. No gene is listed for this step.
3. New starting compound: Spermine <=> 3-Aminopropanal. Spermine + Oxygen + H2O <=> Spermidine + 3-Aminopropanal + Hydrogen peroxide (R09076, EC 1.5.3.16, 1.5.3.17). Catalysed by spermine oxidase: 110639622, 110647035; polyamine oxidase: 110634286, 110643397, 110657117, 110659983; polyamine oxidase: 110638926, 110654238, 110666897.
4. 3-Aminopropanal <=> beta-Alanine. 3-Aminopropanal + NAD+ + H2O <=> beta-Alanine + NADH + H+ (R00904, EC 1.2.1.3). Catalysed by aldehyde dehydrogenase (NAD+): 110633798, 110635343, 110637649, 110639005, 110640566, 110655352, 110660465, 110668501; aldehyde dehydrogenase family 7 member A1: 110634279, 110664616.
5. (R)-Pantoate + beta-Alanine <=> Pantothenate. Reaction R02473 (110633353), as in step 5 of reaction sequence 106.

Reaction sequence 110:
1. Chorismate <=> Prephenate. Reaction R01715 (110643354, 110663648, 110666181, 110673909), as in step 1 of reaction sequence 60.
2. Prephenate <=> Phenylpyruvate. Prephenate <=> Phenylpyruvate + H2O + CO2 (R01373, EC 4.2.1.51, 4.2.1.91). Catalysed by arogenate/prephenate dehydratase: 110632857, 110639478, 110646524, 110646527, 110652686, 110652687, 110667795, 110670598.
3. Phenylpyruvate <=> L-Phenylalanine. L-Phenylalanine + 2-Oxoglutarate <=> Phenylpyruvate + L-Glutamate (R00694, EC 2.6.1.1, 2.6.1.5, 2.6.1.9). Catalysed by aspartate aminotransferase, chloroplastic: 110662951; tyrosine aminotransferase: 110636295, 110642734, 110655282, 110665423, 110665424; histidinol-phosphate aminotransferase: 110635290, 110646401; aspartate aminotransferase, cytoplasmic: 110636156, 110644138, 110654282; aspartate aminotransferase, mitochondrial: 110657038, 110671398; bifunctional aspartate aminotransferase and glutamate/aspartate-prephenate aminotransferase: 110648820, 110649712.

Reaction sequence 111 (genes listed for only part of it):
1. L-Methionine <=> S-Adenosyl-L-methionine. Reaction R00177 (110634078, 110644721, 110653405, 110661411, 110661736, 110663150, 110666244), as in step 1 of reaction sequence 17.
2. S-Adenosyl-L-methionine <=> S-Adenosyl-L-homocysteine. S-Adenosyl-L-methionine + DNA cytosine <=> S-Adenosyl-L-homocysteine + 5-Methylcytosine in DNA (R04858, EC 2.1.1.37). Catalysed by DNA (cytosine-5)-methyltransferase 1: 110633709, 110634764, 110644048, 110656017; DNA (cytosine-5)-methyltransferase 3: 110648673.
3. S-Adenosyl-L-homocysteine <=> L-Homocysteine. S-Adenosyl-L-homocysteine + H2O <=> Adenosine + L-Homocysteine (R00192, EC 3.13.2.1). Catalysed by adenosylhomocysteinase: 110645038, 110671646.
4. L-Serine + L-Homocysteine <=> L-Cystathionine. Reaction R01290. No gene is listed for this step.

Reaction sequence 112 (genes listed for only part of it):
1. 1-Phosphatidyl-D-myo-inositol <=> 1-Phosphatidyl-1D-myo-inositol 4-phosphate. ATP + 1-Phosphatidyl-D-myo-inositol <=> ADP + 1-Phosphatidyl-1D-myo-inositol 4-phosphate (R03361, EC 2.7.1.67). Catalysed by phosphatidylinositol 4-kinase A: 110658698; phosphatidylinositol 4-kinase B: 110650712.
2. 1-Phosphatidyl-1D-myo-inositol 4-phosphate <=> 1-Phosphatidyl-D-myo-inositol 4,5-bisphosphate. ATP + 1-Phosphatidyl-1D-myo-inositol 4-phosphate <=> ADP + 1-Phosphatidyl-D-myo-inositol 4,5-bisphosphate (R03469, EC 2.7.1.68). Catalysed by 1-phosphatidylinositol-4-phosphate 5-kinase: 110632575, 110641749, 110641844, 110644728, 110647002, 110654174, 110659009, 110662656, 110662804, 110665563, 110667386.
3. 1-Phosphatidyl-D-myo-inositol 4,5-bisphosphate <=> D-myo-Inositol 1,4,5-trisphosphate. 1-Phosphatidyl-D-myo-inositol 4,5-bisphosphate + H2O <=> D-myo-Inositol 1,4,5-trisphosphate + 1,2-Diacyl-sn-glycerol (R03435, EC 3.1.4.11). Catalysed by phosphatidylinositol phospholipase C, delta: 110654539, 110654540, 110660183, 110660185, 110662114, 110666380, 110666382, 110666384, 110671197.
4. D-myo-Inositol 1,4,5-trisphosphate <=> 1D-myo-Inositol 1,3,4,5-tetrakisphosphate. Reaction R03433. No gene is listed for this step.

Reaction sequence 113 (genes listed for only part of it):
1. D-Ribulose 5-phosphate <=> D-Arabinose 5-phosphate. D-Arabinose 5-phosphate <=> D-Ribulose 5-phosphate (R01530, EC 5.3.1.13). Catalysed by arabinose-5-phosphate isomerase: 110648532, 110662101.
2. D-Arabinose 5-phosphate <=> 3-Deoxy-D-manno-octulosonate 8-phosphate. 3-Deoxy-D-manno-octulosonate 8-phosphate + Orthophosphate <=> Phosphoenolpyruvate + D-Arabinose 5-phosphate + H2O (R03254, EC 2.5.1.55). Catalysed by 2-dehydro-3-deoxyphosphooctonate aldolase (KDO 8-P synthase): 110641865, 110658487.
3. 3-Deoxy-D-manno-octulosonate 8-phosphate <=> 3-Deoxy-D-manno-octulosonate. Reaction R03350. No gene is listed for this step.
4. 3-Deoxy-D-manno-octulosonate <=> CMP-3-deoxy-D-manno-octulosonate. CTP + 3-Deoxy-D-manno-octulosonate <=> Diphosphate + CMP-3-deoxy-D-manno-octulosonate (R03351, EC 2.7.7.38). Catalysed by 3-deoxy-manno-octulosonate cytidylyltransferase (CMP-KDO synthetase): 110641961, 110648629.

Reaction sequence 114 (genes listed for only part of it):
1. Palmitoyl-CoA <=> 3-Dehydrosphinganine. Palmitoyl-CoA + L-Serine <=> 3-Dehydrosphinganine + CoA + CO2 (R01281, EC 2.3.1.50). Catalysed by serine palmitoyltransferase: 110636656, 110637702, 110668293, 110671852.
2. 3-Dehydrosphinganine <=> Sphinganine. Reaction R02978. No gene is listed for this step.
3. Sphinganine <=> Dihydroceramide. Reaction R06517. No gene is listed for this step.
4. Dihydroceramide <=> N-Acylsphingosine. Dihydroceramide + 2 Ferrocytochrome b5 + Oxygen + 2 H+ <=> N-Acylsphingosine + 2 Ferricytochrome b5 + 2 H2O (R06519, EC 1.14.19.17). Catalysed by sphingolipid 4-desaturase/C4-monooxygenase: 110635114, 110649157.
5. N-Acylsphingosine <=> Sphingosine. N-Acylsphingosine + H2O <=> Fatty acid + Sphingosine (R01494, EC 3.5.1.23). Catalysed by neutral ceramidase: 110640648, 110640649, 110648977, 110661014, 110666330.

Reaction sequence 115 (genes listed for only part of it):
1. Pyruvate <=> (R)-2-Methylmalate. Reaction R07399. No gene is listed for this step.
2. (R)-2-Methylmalate <=> 2-Methylmaleate. (R)-2-Methylmalate <=> 2-Methylmaleate + H2O (R03896, EC 4.2.1.35). Catalysed by 3-isopropylmalate/(R)-2-methylmalate dehydratase large subunit: 110641056, 110641066, 110657910; 3-isopropylmalate/(R)-2-methylmalate dehydratase small subunit: 110646078, 110666058, 110666061.
3. 2-Methylmaleate <=> D-erythro-3-Methylmalate. 2-Methylmaleate + H2O <=> D-erythro-3-Methylmalate (R03898, EC 4.2.1.35). Catalysed by 3-isopropylmalate/(R)-2-methylmalate dehydratase large subunit: 110641056, 110641066, 110657910; 3-isopropylmalate/(R)-2-methylmalate dehydratase small subunit: 110646078, 110666058, 110666061.
4. D-erythro-3-Methylmalate <=> 2-Oxobutanoate. 2-Oxobutanoate + CO2 + NADH + H+ <=> D-erythro-3-Methylmalate + NAD+ (R00994, EC 1.1.1.85). Catalysed by 3-isopropylmalate dehydrogenase: 110637134, 110666831.

Reaction sequence 116 (genes listed for only part of it):
1. D-Galactose <=> alpha-D-Galactose (R10619, EC 5.1.3.3). Catalysed by aldose 1-epimerase: 110644227, 110656381, 110660390, 110660399, 110660418, 110671389.
2. alpha-D-Galactose <=> alpha-D-Galactose 1-phosphate. Reaction R01092. No gene is listed for this step.
3. alpha-D-Galactose 1-phosphate + UDP-glucose <=> UDP-alpha-D-galactose + D-Glucose 1-phosphate. UDP-glucose + alpha-D-Galactose 1-phosphate <=> D-Glucose 1-phosphate + UDP-alpha-D-galactose (R00955, EC 2.7.7.12). Catalysed by UDPglucose--hexose-1-phosphate uridylyltransferase: 110659094.
4. UDP-alpha-D-galactose <=> UDP-glucose. UDP-glucose <=> UDP-alpha-D-galactose (R00291, EC 5.1.3.2). Catalysed by UDP-glucose 4-epimerase: 110637059, 110648116, 110653447, 110656981.

Reaction sequence 117 (genes listed for only part of it):
1. Keratan sulfate <=> (Gal)2 (GlcNAc)2 (S)3. Reaction R07805. No gene is listed for this step.
2. (Gal)2 (GlcNAc)2 (S)3 <=> (Gal)2 (GlcNAc)2 (S)2. Reaction R07806. No gene is listed for this step.
3. (Gal)2 (GlcNAc)2 (S)2 <=> (Gal)1 (GlcNAc)2 (S)2. G01977 + H2O <=> G13073 + D-Galactose (R07807, EC 3.2.1.23). Catalysed by beta-galactosidase: 110668067, 110668073.
4. (Gal)1 (GlcNAc)2 (S)2 <=> (Gal)1 (GlcNAc)2 (S)1. Reaction R07808. No gene is listed for this step.
5. (Gal)1 (GlcNAc)2 (S)1 <=> (Gal)1 (GlcNAc)1 (S)1. G13074 + H2O <=> G01391 + N-Acetyl-D-glucosamine (R07809, EC 3.2.1.52). Catalysed by hexosaminidase: 110640126, 110650198, 110669332.
* Alternative to steps 4-5: (Gal)1 (GlcNAc)2 (S)2 <=> (Gal)1 (GlcNAc)1 (S)1. G13073 + H2O <=> G01391 + N-Acetyl-D-glucosamine 6-sulfate (R07810, EC 3.2.1.52). Catalysed by hexosaminidase: 110640126, 110650198, 110669332.

Reaction sequence 118 (genes listed for only part of it):
1. Betaine <=> N,N-Dimethylglycine. Reaction R13016. No gene is listed for this step.
2. N,N-Dimethylglycine <=> Sarcosine. Reaction R01564 or R01565 or R13028. No gene is listed for this step.
3. Sarcosine <=> Glycine. Sarcosine + H2O + Oxygen <=> Glycine + Formaldehyde + Hydrogen peroxide (R00610, EC 1.5.3.1). Catalysed by sarcosine oxidase / L-pipecolate oxidase: 110657339, 110658338, 110671693.
4. Glycine <=> L-Serine. Reaction R00945 (110634555, 110634818, 110644800, 110645039, 110645242, 110647231, 110655811, 110658736, 110671650, 110671651), as in step 6 of reaction sequence 14.
5. L-Serine <=> Pyruvate. L-Serine <=> Pyruvate + Ammonia (R00220, EC 4.3.1.19). Catalysed by threonine dehydratase: 110649171, 110666754.

Reaction sequence 119 (genes listed for only part of it):
1. L-Tryptophan <=> Tryptamine. L-Tryptophan <=> Tryptamine + CO2 (R00685, EC 4.1.1.105, 4.1.1.28). Catalysed by aromatic-L-amino-acid/L-tryptophan decarboxylase: 110641015, 110642708, 110652017, 110652027, 110660093.
2. Tryptamine <=> Serotonin. Reaction R12659. No gene is listed for this step.
3. Serotonin <=> N-Acetylserotonin. Acetyl-CoA + Serotonin <=> CoA + N-Acetylserotonin (R02911, EC 2.3.1.87). Catalysed by aralkylamine N-acetyltransferase: 110639106, 110642611, 110667725.
4. N-Acetylserotonin <=> Melatonin. S-Adenosyl-L-methionine + N-Acetylserotonin <=> S-Adenosyl-L-homocysteine + Melatonin (R03130, EC 2.1.1.4). Catalysed by caffeic acid 3-O-methyltransferase / acetylserotonin O-methyltransferase / flavone 3'-O-methyltransferase: 110633210, 110634239, 110634596, 110634655, 110635655, 110637255, 110646402, 110650778, 110651119, 110660998, 110663184, 110666566, 110666571, 110667200, 110667558, 110668193, 110668919, 110668933; acetylserotonin O-methyltransferase, plant: 110633253, 110650020, 110650023, 110652501, 110666628, 110666630, 110668985.

Reaction sequence 120 (genes listed for only part of it):
1. C22970 <=> C22971. C22970 + H2O <=> C22971 + Hexadecanoic acid (R13398, EC 3.-.-.-). Catalysed by GPI inositol-deacylase: 110670303.
2. C22971 <=> C22963. C22971 + H2O <=> C22963 + Ethanolamine phosphate (R13399, EC 3.1.-.-). Catalysed by ethanolamine phosphate phosphodiesterase: 110645402, 110648961.
3. C22963 <=> C22964. C22963 + H2O <=> C22964 + Unsaturated fatty acid (R13394, EC 3.1.1.-). Catalysed by post-GPI attachment to proteins factor 3: 110638465, 110641582, 110672798.
4. C22964 <=> C22965. Reaction R13396. No gene is listed for this step.

Reaction sequence 121 (genes listed for only part of it):
1. Choline <=> Choline phosphate. ATP + Choline <=> ADP + Choline phosphate (R01021, EC 2.7.1.32). Catalysed by choline/ethanolamine kinase: 110641867, 110651846.
2. Choline phosphate <=> CDP-choline. CTP + Choline phosphate <=> Diphosphate + CDP-choline (R01890, EC 2.7.7.15). Catalysed by choline-phosphate cytidylyltransferase: 110637687.
3. CDP-choline <=> Phosphatidylcholine. Reaction R01321. No gene is listed for this step.

Reaction sequence 122 (genes listed for only part of it):
1. Phosphatidate <=> CDP-diacylglycerol. CTP + Phosphatidate <=> Diphosphate + CDP-diacylglycerol (R01799, EC 2.7.7.41). Catalysed by phosphatidate cytidylyltransferase: 110646359, 110654906, 110658060, 110663027, 110669956.
2. CDP-diacylglycerol <=> Phosphatidylserine. Reaction R01800. No gene is listed for this step.
3. Phosphatidylserine <=> Phosphatidylethanolamine. Phosphatidylserine <=> Phosphatidylethanolamine + CO2 (R02055, EC 4.1.1.65). Catalysed by phosphatidylserine decarboxylase: 110642609, 110666053, 110666527.

Reaction sequence 123:
1. Starch <=> D-Glucose 1-phosphate. Starch + Orthophosphate <=> Amylose + D-Glucose 1-phosphate (R02111, EC 2.4.1.1). Catalysed by glycogen phosphorylase: 110631503, 110654641, 110657715, 110666337; 4-alpha-glucanotransferase: 110642784, 110667668.
2. D-Glucose 1-phosphate <=> D-Glucose 6-phosphate (R08639, EC 5.4.2.2). Catalysed by phosphoglucomutase: 110632981, 110669754, 110670127, 110670188.

Further reactions:
* trans-Hex-2-enoyl-CoA <=> Hexanoyl-CoA. trans-Hex-2-enoyl-CoA + NADPH + H+ <=> Hexanoyl-CoA + NADP+ (R06985, EC 1.3.1.38). Catalysed by mitochondrial enoyl-[acyl-carrier protein] reductase / trans-2-enoyl-CoA reductase: 110654459.
* trans-Oct-2-enoyl-CoA <=> Octanoyl-CoA. Octanoyl-CoA + NADP+ <=> trans-Oct-2-enoyl-CoA + NADPH + H+ (R03776, EC 1.3.1.38). Catalysed by mitochondrial enoyl-[acyl-carrier protein] reductase / trans-2-enoyl-CoA reductase: 110654459.
* trans-Dec-2-enoyl-CoA <=> Decanoyl-CoA. Decanoyl-CoA + NADP+ <=> trans-Dec-2-enoyl-CoA + NADPH + H+ (R04753, EC 1.3.1.38). Catalysed by mitochondrial enoyl-[acyl-carrier protein] reductase / trans-2-enoyl-CoA reductase: 110654459.
* 2-trans-Dodecenoyl-CoA <=> Lauroyl-CoA. Lauroyl-CoA + NADP+ <=> 2-trans-Dodecenoyl-CoA + NADPH + H+ (R03856, EC 1.3.1.38). Catalysed by mitochondrial enoyl-[acyl-carrier protein] reductase / trans-2-enoyl-CoA reductase: 110654459.
* trans-Tetradec-2-enoyl-CoA <=> Tetradecanoyl-CoA. Tetradecanoyl-CoA + NADP+ <=> trans-Tetradec-2-enoyl-CoA + NADPH + H+ (R03989, EC 1.3.1.38). Catalysed by mitochondrial enoyl-[acyl-carrier protein] reductase / trans-2-enoyl-CoA reductase: 110654459.
* trans-Hexadec-2-enoyl-CoA <=> Palmitoyl-CoA. Palmitoyl-CoA + NADP+ <=> trans-Hexadec-2-enoyl-CoA + NADPH + H+ (R01278, EC 1.3.1.38). Catalysed by mitochondrial enoyl-[acyl-carrier protein] reductase / trans-2-enoyl-CoA reductase: 110654459.
* Zymosterol <=> Fecosterol. S-Adenosyl-L-methionine + Zymosterol <=> S-Adenosyl-L-homocysteine + Fecosterol (R04427, EC 2.1.1.41). Catalysed by sterol 24-C-methyltransferase: 110634256, 110659984.
* Succinate semialdehyde <=> 4-Hydroxybutanoic acid. 4-Hydroxybutanoic acid + NADP+ <=> Succinate semialdehyde + H+ + NADPH (R09281, EC 1.1.1.-). Catalysed by glyoxylate/succinic semialdehyde reductase: 110642287, 110650428.
* Citrate <=> Acetyl-CoA. ATP + Citrate + CoA <=> ADP + Orthophosphate + Acetyl-CoA + Oxaloacetate (R00352, EC 2.3.3.8). Catalysed by ATP citrate (pro-S)-lyase: 110631423, 110644900, 110656317, 110673671.

This pathway is Metabolic pathways - Hevea brasiliensis (rubber tree).
KEGG pathway hbr01100
